One subsystem of SRR9274899.asm1 (Gibbons-Lab/2021_microbiome_course_data), a genome-scale metabolic model of an organism or community that the file does not name: 6 reactions and 4 genes.
The model file names no subsystems; reactions are grouped by the subsystem or pathway that their identifiers have in BiGG, VMH, KEGG or MetaCyc, so a group may be only a fragment of its pathway.

1. Deamino-NAD+ nucleotidohydrolase, EC 3.6.1.22, 3.6.1.9
   Deamino-NAD+ + H2O -> AMP + 2 H+ + Nicotinate D-ribonucleotide  (cytosol)
   Genes: k141_41_52

2. 5'-nucleotidase, EC 3.1.3.-, 3.1.3.5
   H2O + Nicotinate D-ribonucleotide -> Nicotinate D-ribonucleoside + Phosphate  (cytosol)
   Genes: k141_22_34

3. Nicotinate-mononucleotide adenylyltransferase, EC 6.3.5.1
   ATP + Deamino-NAD+ + L-Glutamine + H2O -> AMP + L-Glutamate + H+ + NAD+ + Diphosphate  (cytosol)
   Genes: k141_54_98

4. Nicotinamide ribonucleotide phosphohydrolase, EC 3.1.3.-, 3.1.3.5
   H2O + NMN -> Phosphate + N Ribosylnicotinamide  (cytosol)
   Genes: k141_22_34

5. Purine nucleoside phosphorylase, EC 2.4.2.1
   Phosphate + N Ribosylnicotinamide <-> H+ + Nicotinamide + Alpha-D-Ribose 1-phosphate  (cytosol)
   Genes: k141_97_3

6. Nucleotide phosphatase, EC 2.4.2.1
   H+ + Nicotinate + Alpha-D-Ribose 1-phosphate -> Nicotinate D-ribonucleoside + Phosphate  (cytosol)
   Genes: k141_97_3

Subsystem: NAD Metabolism